A KEGG organism pathway
Organism: Stutzerimonas stutzeri DSM 10701 (Prokaryotes > Bacteria > other Gammaproteobacteria > Stutzerimonas)
Projected from a reference pathway through KEGG orthologs, so not all of it need apply to this organism.

## Reaction sequence 1
Step 1: Benzoate => (1R,6S)-1,6-Dihydroxycyclohexa-2,4-diene-1-carboxylate. Benzoate + NADH + H+ + Oxygen <=> (1R,6S)-1,6-Dihydroxycyclohexa-2,4-diene-1-carboxylate + NAD+ (R05621, EC 1.14.12.10). Catalysed by benzoate/toluate 1,2-dioxygenase subunit alpha: PSJM300_08865; benzoate/toluate 1,2-dioxygenase subunit beta: PSJM300_08870; benzoate/toluate 1,2-dioxygenase reductase component: PSJM300_08875.
Step 2: (1R,6S)-1,6-Dihydroxycyclohexa-2,4-diene-1-carboxylate => Catechol. (1R,6S)-1,6-Dihydroxycyclohexa-2,4-diene-1-carboxylate + NAD+ <=> Catechol + NADH + CO2 + H+ (R00813, EC 1.3.1.25). Catalysed by dihydroxycyclohexadiene carboxylate dehydrogenase: benD (PSJM300_08880).
Step 3: New starting compound: Toluate => cis-1,2-Dihydroxy-4-methylcyclohexa-3,5-diene-1-carboxylate. Toluate + Oxygen + NADH + H+ <=> cis-1,2-Dihydroxy-4-methylcyclohexa-3,5-diene-1-carboxylate + NAD+ (R05290, EC 1.14.12.-). Catalysed by benzoate/toluate 1,2-dioxygenase subunit alpha: PSJM300_08865; benzoate/toluate 1,2-dioxygenase subunit beta: PSJM300_08870; benzoate/toluate 1,2-dioxygenase reductase component: PSJM300_08875.
Step 4: cis-1,2-Dihydroxy-4-methylcyclohexa-3,5-diene-1-carboxylate => 4-Methylcatechol. cis-1,2-Dihydroxy-4-methylcyclohexa-3,5-diene-1-carboxylate + NAD+ <=> 4-Methylcatechol + CO2 + NADH + H+ (R05292, EC 1.3.1.67). Catalysed by dihydroxycyclohexadiene carboxylate dehydrogenase: benD.
Step 5: New starting compound: o-Toluate => 1,2-Dihydroxy-6-methylcyclohexa-3,5-dienecarboxylate. o-Toluate + Oxygen + NADH + H+ <=> 1,2-Dihydroxy-6-methylcyclohexa-3,5-dienecarboxylate + NAD+ (R05428, EC 1.14.12.-). Catalysed by benzoate/toluate 1,2-dioxygenase subunit alpha: PSJM300_08865; benzoate/toluate 1,2-dioxygenase subunit beta: PSJM300_08870; benzoate/toluate 1,2-dioxygenase reductase component: PSJM300_08875.
Step 6: 1,2-Dihydroxy-6-methylcyclohexa-3,5-dienecarboxylate => 2,3-Dihydroxytoluene. 1,2-Dihydroxy-6-methylcyclohexa-3,5-dienecarboxylate + NAD+ <=> 2,3-Dihydroxytoluene + NADH + CO2 + H+ (R05314, EC 1.3.1.68). Catalysed by dihydroxycyclohexadiene carboxylate dehydrogenase: benD.
Step 7: New starting compound: m-Methylbenzoate => 1,6-Dihydroxy-5-methylcyclohexa-2,4-dienecarboxylate. m-Methylbenzoate + NADH + Oxygen + H+ <=> 1,6-Dihydroxy-5-methylcyclohexa-2,4-dienecarboxylate + NAD+ (R05665, EC 1.14.12.-). Catalysed by benzoate/toluate 1,2-dioxygenase subunit alpha: PSJM300_08865; benzoate/toluate 1,2-dioxygenase subunit beta: PSJM300_08870; benzoate/toluate 1,2-dioxygenase reductase component: PSJM300_08875.
Step 8: 1,6-Dihydroxy-5-methylcyclohexa-2,4-dienecarboxylate => 2,3-Dihydroxytoluene. 1,6-Dihydroxy-5-methylcyclohexa-2,4-dienecarboxylate + NAD+ <=> 2,3-Dihydroxytoluene + CO2 + NADH + H+ (R05309, EC 1.3.1.-). Catalysed by dihydroxycyclohexadiene carboxylate dehydrogenase: benD.

## Further reactions
- Toluate => cis-1,2-Dihydroxy-4-methylcyclohexa-3,5-diene-1-carboxylate. Toluate + Oxygen + NADPH + H+ <=> cis-1,2-Dihydroxy-4-methylcyclohexa-3,5-diene-1-carboxylate + NADP+ (R05291, EC 1.14.12.-). Catalysed by benzoate/toluate 1,2-dioxygenase subunit alpha: PSJM300_08865; benzoate/toluate 1,2-dioxygenase subunit beta: PSJM300_08870; benzoate/toluate 1,2-dioxygenase reductase component: PSJM300_08875.
- cis-1,2-Dihydroxy-4-methylcyclohexa-3,5-diene-1-carboxylate => 4-Methylcatechol. cis-1,2-Dihydroxy-4-methylcyclohexa-3,5-diene-1-carboxylate + NADP+ <=> 4-Methylcatechol + CO2 + NADPH + H+ (R05293, EC 1.3.1.67). Catalysed by dihydroxycyclohexadiene carboxylate dehydrogenase: benD.

Name of this pathway: Xylene degradation - Stutzerimonas stutzeri DSM 10701
KEGG pathway psj00622
Class: Metabolism > Xenobiotics biodegradation and metabolism

## Modules complete in this genome
- Benzoate degradation, benzoate => catechol / methylbenzoate => methylcatechol (M00551)
